Metabolic pathways - Pungitius pungitius (ninespine stickleback) (part 1 of 13)
KEGG pathway ppug01100
Organism: Pungitius pungitius (ninespine stickleback) (Eukaryotes > Animals > Fishes > other Teleostei)
Projected from a reference pathway through KEGG orthologs, so not all of it need apply to this organism.
Class: Pathway map

Fatty acid biosynthesis, elongation (module M00083, complete in this genome)
Step 1: Acetyl-[acyl-carrier protein] + Malonyl-[acyl-carrier protein] <=> Acetoacetyl-[acp]. Acetyl-[acyl-carrier protein] + Malonyl-[acyl-carrier protein] <=> Acetoacetyl-[acp] + CO2 + Acyl-carrier protein (R04355, EC 2.3.1.179, 2.3.1.85). Catalysed by fatty acid synthase, animal type: fasn (119213101); 3-oxoacyl-[acyl-carrier-protein] synthase II: oxsm (119219611).
Step 2: Acetoacetyl-[acp] <=> (3R)-3-Hydroxybutanoyl-[acyl-carrier protein]. (3R)-3-Hydroxybutanoyl-[acyl-carrier protein] + NADP+ <=> Acetoacetyl-[acp] + NADPH + H+ (R04533, EC 2.3.1.85, 1.1.1.-). Catalysed by fatty acid synthase, animal type: fasn; carbonyl reductase 4 / 3-oxoacyl-[acyl-carrier protein] reductase beta subunit: cbr4 (119216782).
Step 3: (3R)-3-Hydroxybutanoyl-[acyl-carrier protein] <=> But-2-enoyl-[acyl-carrier protein]. (3R)-3-Hydroxybutanoyl-[acyl-carrier protein] <=> But-2-enoyl-[acyl-carrier protein] + H2O (R04428, EC 2.3.1.85, 4.2.1.-). Catalysed by fatty acid synthase, animal type: fasn; 3-hydroxyacyl-thioester dehydratase, animal type: 119230215.
Step 4: But-2-enoyl-[acyl-carrier protein] <=> Butyryl-[acp]. Butyryl-[acp] + NADP+ <=> But-2-enoyl-[acyl-carrier protein] + NADPH + H+ (R04430, EC 2.3.1.85, 1.3.1.-). Catalysed by fatty acid synthase, animal type: fasn; mitochondrial enoyl-[acyl-carrier protein] reductase / trans-2-enoyl-CoA reductase: mecr (119197899).
Step 5: Butyryl-[acp] + Malonyl-[acyl-carrier protein] <=> 3-Oxohexanoyl-[acp]. Butyryl-[acp] + Malonyl-[acyl-carrier protein] <=> 3-Oxohexanoyl-[acp] + CO2 + Acyl-carrier protein (R04952, EC 2.3.1.179, 2.3.1.85). Catalysed by fatty acid synthase, animal type: fasn; 3-oxoacyl-[acyl-carrier-protein] synthase II: oxsm.
Step 6: 3-Oxohexanoyl-[acp] <=> (3R)-3-Hydroxyhexanoyl-[acyl-carrier protein]. (3R)-3-Hydroxyhexanoyl-[acyl-carrier protein] + NADP+ <=> 3-Oxohexanoyl-[acp] + NADPH + H+ (R04953, EC 2.3.1.85, 1.1.1.-). Catalysed by fatty acid synthase, animal type: fasn; carbonyl reductase 4 / 3-oxoacyl-[acyl-carrier protein] reductase beta subunit: cbr4.
Step 7: (3R)-3-Hydroxyhexanoyl-[acyl-carrier protein] <=> trans-Hex-2-enoyl-[acp]. (3R)-3-Hydroxyhexanoyl-[acyl-carrier protein] <=> trans-Hex-2-enoyl-[acp] + H2O (R04954, EC 2.3.1.85, 4.2.1.-). Catalysed by fatty acid synthase, animal type: fasn; 3-hydroxyacyl-thioester dehydratase, animal type: 119230215.
Step 8: trans-Hex-2-enoyl-[acp] <=> Hexanoyl-[acp]. Hexanoyl-[acp] + NADP+ <=> trans-Hex-2-enoyl-[acp] + NADPH + H+ (R04956, EC 2.3.1.85, 1.3.1.-). Catalysed by fatty acid synthase, animal type: fasn; mitochondrial enoyl-[acyl-carrier protein] reductase / trans-2-enoyl-CoA reductase: mecr.
Step 9: Hexanoyl-[acp] + Malonyl-[acyl-carrier protein] <=> 3-Oxooctanoyl-[acp]. Hexanoyl-[acp] + Malonyl-[acyl-carrier protein] <=> 3-Oxooctanoyl-[acp] + CO2 + Acyl-carrier protein (R04957, EC 2.3.1.179, 2.3.1.85). Catalysed by fatty acid synthase, animal type: fasn; 3-oxoacyl-[acyl-carrier-protein] synthase II: oxsm.
Step 10: 3-Oxooctanoyl-[acp] <=> (3R)-3-Hydroxyoctanoyl-[acyl-carrier protein]. (3R)-3-Hydroxyoctanoyl-[acyl-carrier protein] + NADP+ <=> 3-Oxooctanoyl-[acp] + NADPH + H+ (R04536, EC 2.3.1.85, 1.1.1.-). Catalysed by fatty acid synthase, animal type: fasn; carbonyl reductase 4 / 3-oxoacyl-[acyl-carrier protein] reductase beta subunit: cbr4.
Step 11: (3R)-3-Hydroxyoctanoyl-[acyl-carrier protein] <=> trans-Oct-2-enoyl-[acp]. (3R)-3-Hydroxyoctanoyl-[acyl-carrier protein] <=> trans-Oct-2-enoyl-[acp] + H2O (R04537, EC 2.3.1.85, 4.2.1.-). Catalysed by fatty acid synthase, animal type: fasn; 3-hydroxyacyl-thioester dehydratase, animal type: 119230215.
Step 12: trans-Oct-2-enoyl-[acp] <=> Octanoyl-[acp]. Octanoyl-[acp] + NADP+ <=> trans-Oct-2-enoyl-[acp] + NADPH + H+ (R04959, EC 2.3.1.85, 1.3.1.-). Catalysed by fatty acid synthase, animal type: fasn; mitochondrial enoyl-[acyl-carrier protein] reductase / trans-2-enoyl-CoA reductase: mecr.
Step 13: Octanoyl-[acp] + Malonyl-[acyl-carrier protein] <=> 3-Oxodecanoyl-[acp]. Octanoyl-[acp] + Malonyl-[acyl-carrier protein] <=> 3-Oxodecanoyl-[acp] + CO2 + Acyl-carrier protein (R04960, EC 2.3.1.179, 2.3.1.85). Catalysed by fatty acid synthase, animal type: fasn; 3-oxoacyl-[acyl-carrier-protein] synthase II: oxsm.
Step 14: 3-Oxodecanoyl-[acp] <=> (3R)-3-Hydroxydecanoyl-[acyl-carrier protein]. (3R)-3-Hydroxydecanoyl-[acyl-carrier protein] + NADP+ <=> 3-Oxodecanoyl-[acp] + NADPH (R04534, EC 2.3.1.85, 1.1.1.-). Catalysed by fatty acid synthase, animal type: fasn; carbonyl reductase 4 / 3-oxoacyl-[acyl-carrier protein] reductase beta subunit: cbr4.
Step 15: (3R)-3-Hydroxydecanoyl-[acyl-carrier protein] <=> trans-Dec-2-enoyl-[acp]. (3R)-3-Hydroxydecanoyl-[acyl-carrier protein] <=> trans-Dec-2-enoyl-[acp] + H2O (R04535, EC 2.3.1.85, 4.2.1.-). Catalysed by fatty acid synthase, animal type: fasn; 3-hydroxyacyl-thioester dehydratase, animal type: 119230215.
Step 16: trans-Dec-2-enoyl-[acp] <=> Decanoyl-[acp]. Decanoyl-[acp] + NADP+ <=> trans-Dec-2-enoyl-[acp] + NADPH + H+ (R04962, EC 2.3.1.85, 1.3.1.-). Catalysed by fatty acid synthase, animal type: fasn; mitochondrial enoyl-[acyl-carrier protein] reductase / trans-2-enoyl-CoA reductase: mecr.
Step 17: Decanoyl-[acp] + Malonyl-[acyl-carrier protein] <=> 3-Oxododecanoyl-[acp]. Decanoyl-[acp] + Malonyl-[acyl-carrier protein] <=> 3-Oxododecanoyl-[acp] + CO2 + Acyl-carrier protein (R04963, EC 2.3.1.179, 2.3.1.85). Catalysed by fatty acid synthase, animal type: fasn; 3-oxoacyl-[acyl-carrier-protein] synthase II: oxsm.
Step 18: 3-Oxododecanoyl-[acp] <=> (3R)-3-Hydroxydodecanoyl-[acyl-carrier protein]. (3R)-3-Hydroxydodecanoyl-[acyl-carrier protein] + NADP+ <=> 3-Oxododecanoyl-[acp] + NADPH + H+ (R04964, EC 2.3.1.85, 1.1.1.-). Catalysed by fatty acid synthase, animal type: fasn; carbonyl reductase 4 / 3-oxoacyl-[acyl-carrier protein] reductase beta subunit: cbr4.
Step 19: (3R)-3-Hydroxydodecanoyl-[acyl-carrier protein] <=> trans-Dodec-2-enoyl-[acp]. (3R)-3-Hydroxydodecanoyl-[acyl-carrier protein] <=> trans-Dodec-2-enoyl-[acp] + H2O (R04965, EC 2.3.1.85, 4.2.1.-). Catalysed by fatty acid synthase, animal type: fasn; 3-hydroxyacyl-thioester dehydratase, animal type: 119230215.
Step 20: trans-Dodec-2-enoyl-[acp] <=> Dodecanoyl-[acyl-carrier protein]. Dodecanoyl-[acyl-carrier protein] + NADP+ <=> trans-Dodec-2-enoyl-[acp] + NADPH + H+ (R04725, EC 2.3.1.85, 1.3.1.-). Catalysed by fatty acid synthase, animal type: fasn; mitochondrial enoyl-[acyl-carrier protein] reductase / trans-2-enoyl-CoA reductase: mecr.
Step 21: Dodecanoyl-[acyl-carrier protein] + Malonyl-[acyl-carrier protein] <=> 3-Oxotetradecanoyl-[acp]. Dodecanoyl-[acyl-carrier protein] + Malonyl-[acyl-carrier protein] <=> 3-Oxotetradecanoyl-[acp] + CO2 + Acyl-carrier protein (R04726, EC 2.3.1.179, 2.3.1.85). Catalysed by fatty acid synthase, animal type: fasn; 3-oxoacyl-[acyl-carrier-protein] synthase II: oxsm.
Step 22: 3-Oxotetradecanoyl-[acp] <=> (3R)-3-Hydroxytetradecanoyl-[acyl-carrier protein]. (3R)-3-Hydroxytetradecanoyl-[acyl-carrier protein] + NADP+ <=> 3-Oxotetradecanoyl-[acp] + NADPH + H+ (R04566, EC 2.3.1.85, 1.1.1.-). Catalysed by fatty acid synthase, animal type: fasn; carbonyl reductase 4 / 3-oxoacyl-[acyl-carrier protein] reductase beta subunit: cbr4.
Step 23: (3R)-3-Hydroxytetradecanoyl-[acyl-carrier protein] <=> trans-Tetradec-2-enoyl-[acp]. (3R)-3-Hydroxytetradecanoyl-[acyl-carrier protein] <=> trans-Tetradec-2-enoyl-[acp] + H2O (R04568, EC 2.3.1.85, 4.2.1.-). Catalysed by fatty acid synthase, animal type: fasn; 3-hydroxyacyl-thioester dehydratase, animal type: 119230215.
Step 24: trans-Tetradec-2-enoyl-[acp] <=> Tetradecanoyl-[acp]. Tetradecanoyl-[acp] + NADP+ <=> trans-Tetradec-2-enoyl-[acp] + NADPH + H+ (R04967, EC 2.3.1.85, 1.3.1.-). Catalysed by fatty acid synthase, animal type: fasn; mitochondrial enoyl-[acyl-carrier protein] reductase / trans-2-enoyl-CoA reductase: mecr.
Step 25: Tetradecanoyl-[acp] + Malonyl-[acyl-carrier protein] <=> 3-Oxohexadecanoyl-[acp]. Tetradecanoyl-[acp] + Malonyl-[acyl-carrier protein] <=> 3-Oxohexadecanoyl-[acp] + CO2 + Acyl-carrier protein (R04968, EC 2.3.1.179, 2.3.1.85). Catalysed by fatty acid synthase, animal type: fasn; 3-oxoacyl-[acyl-carrier-protein] synthase II: oxsm.
Step 26: 3-Oxohexadecanoyl-[acp] <=> (3R)-3-Hydroxypalmitoyl-[acyl-carrier protein]. (3R)-3-Hydroxypalmitoyl-[acyl-carrier protein] + NADP+ <=> 3-Oxohexadecanoyl-[acp] + NADPH + H+ (R04543, EC 2.3.1.85, 1.1.1.-). Catalysed by fatty acid synthase, animal type: fasn; carbonyl reductase 4 / 3-oxoacyl-[acyl-carrier protein] reductase beta subunit: cbr4.
Step 27: (3R)-3-Hydroxypalmitoyl-[acyl-carrier protein] <=> trans-Hexadec-2-enoyl-[acp]. (3R)-3-Hydroxypalmitoyl-[acyl-carrier protein] <=> trans-Hexadec-2-enoyl-[acp] + H2O (R04544, EC 2.3.1.85, 4.2.1.-). Catalysed by fatty acid synthase, animal type: fasn; 3-hydroxyacyl-thioester dehydratase, animal type: 119230215.
Step 28: trans-Hexadec-2-enoyl-[acp] <=> Hexadecanoyl-[acp]. Hexadecanoyl-[acp] + NADP+ <=> trans-Hexadec-2-enoyl-[acp] + NADPH + H+ (R04970, EC 2.3.1.85, 1.3.1.-). Catalysed by fatty acid synthase, animal type: fasn; mitochondrial enoyl-[acyl-carrier protein] reductase / trans-2-enoyl-CoA reductase: mecr.

beta-Oxidation (module M00087, complete in this genome)
Step 1: Palmitoyl-CoA <=> trans-Hexadec-2-enoyl-CoA. Palmitoyl-CoA + FAD <=> trans-Hexadec-2-enoyl-CoA + FADH2 (R01279, EC 1.3.3.6, 1.3.8.7, 1.3.8.8, 1.3.8.9). Catalysed by acyl-CoA oxidase: acox1 (119217344), acox3 (119222684); acyl-CoA dehydrogenase: acadm (119209662); long-chain-acyl-CoA dehydrogenase: acadl (119223123); very long chain acyl-CoA dehydrogenase: acadvl (119222335).
Step 2: trans-Hexadec-2-enoyl-CoA <=> (S)-3-Hydroxyhexadecanoyl-CoA. (S)-3-Hydroxyhexadecanoyl-CoA <=> trans-Hexadec-2-enoyl-CoA + H2O (R04738, EC 4.2.1.17). Catalysed by enoyl-CoA hydratase: echs1 (119214324); enoyl-CoA hydratase / 3-hydroxyacyl-CoA dehydrogenase / 3,2-trans-enoyl-CoA isomerase: ehhadh (119228649); enoyl-CoA hydratase / long-chain 3-hydroxyacyl-CoA dehydrogenase: hadhab (119227720).
Step 3: (S)-3-Hydroxyhexadecanoyl-CoA <=> 3-Oxopalmitoyl-CoA. (S)-3-Hydroxyhexadecanoyl-CoA + NAD+ <=> 3-Oxopalmitoyl-CoA + NADH + H+ (R04737, EC 1.1.1.211, 1.1.1.35). Catalysed by 3-hydroxyacyl-CoA dehydrogenase: hadh (119217779); enoyl-CoA hydratase / 3-hydroxyacyl-CoA dehydrogenase / 3,2-trans-enoyl-CoA isomerase: ehhadh; enoyl-CoA hydratase / long-chain 3-hydroxyacyl-CoA dehydrogenase: hadhab.
Step 4: 3-Oxopalmitoyl-CoA <=> Tetradecanoyl-CoA + Acetyl-CoA. Tetradecanoyl-CoA + Acetyl-CoA <=> CoA + 3-Oxopalmitoyl-CoA (R03991, EC 2.3.1.16). Catalysed by acetyl-CoA acyltransferase 2: acaa2 (119225245); acetyl-CoA acyltransferase: hadhb (119194992); acetyl-CoA acyltransferase 1: acaa1 (119217976).
Step 5: Tetradecanoyl-CoA <=> trans-Tetradec-2-enoyl-CoA. Tetradecanoyl-CoA + FAD <=> trans-Tetradec-2-enoyl-CoA + FADH2 (R03990, EC 1.3.3.6, 1.3.8.7, 1.3.8.8, 1.3.8.9). Catalysed by acyl-CoA oxidase: acox1, acox3; acyl-CoA dehydrogenase: acadm; long-chain-acyl-CoA dehydrogenase: acadl; very long chain acyl-CoA dehydrogenase: acadvl.
Step 6: trans-Tetradec-2-enoyl-CoA <=> (S)-3-Hydroxytetradecanoyl-CoA. (S)-3-Hydroxytetradecanoyl-CoA <=> trans-Tetradec-2-enoyl-CoA + H2O (R04740, EC 4.2.1.17). Catalysed by enoyl-CoA hydratase: echs1; enoyl-CoA hydratase / 3-hydroxyacyl-CoA dehydrogenase / 3,2-trans-enoyl-CoA isomerase: ehhadh; enoyl-CoA hydratase / long-chain 3-hydroxyacyl-CoA dehydrogenase: hadhab.
Step 7: (S)-3-Hydroxytetradecanoyl-CoA <=> 3-Oxotetradecanoyl-CoA. (S)-3-Hydroxytetradecanoyl-CoA + NAD+ <=> 3-Oxotetradecanoyl-CoA + NADH (R04739, EC 1.1.1.211, 1.1.1.35). Catalysed by 3-hydroxyacyl-CoA dehydrogenase: hadh; enoyl-CoA hydratase / 3-hydroxyacyl-CoA dehydrogenase / 3,2-trans-enoyl-CoA isomerase: ehhadh; enoyl-CoA hydratase / long-chain 3-hydroxyacyl-CoA dehydrogenase: hadhab.
Step 8: 3-Oxotetradecanoyl-CoA <=> Lauroyl-CoA + Acetyl-CoA. Lauroyl-CoA + Acetyl-CoA <=> CoA + 3-Oxotetradecanoyl-CoA (R03858, EC 2.3.1.16). Catalysed by acetyl-CoA acyltransferase 2: acaa2; acetyl-CoA acyltransferase: hadhb; acetyl-CoA acyltransferase 1: acaa1.
Step 9: Lauroyl-CoA <=> 2-trans-Dodecenoyl-CoA. Lauroyl-CoA + FAD <=> 2-trans-Dodecenoyl-CoA + FADH2 (R03857, EC 1.3.3.6, 1.3.8.7, 1.3.8.8). Catalysed by acyl-CoA oxidase: acox1, acox3; acyl-CoA dehydrogenase: acadm; long-chain-acyl-CoA dehydrogenase: acadl.
Step 10: 2-trans-Dodecenoyl-CoA <=> (S)-3-Hydroxydodecanoyl-CoA. (S)-3-Hydroxydodecanoyl-CoA <=> 2-trans-Dodecenoyl-CoA + H2O (R04170, EC 4.2.1.17). Catalysed by enoyl-CoA hydratase: echs1; enoyl-CoA hydratase / 3-hydroxyacyl-CoA dehydrogenase / 3,2-trans-enoyl-CoA isomerase: ehhadh; enoyl-CoA hydratase / long-chain 3-hydroxyacyl-CoA dehydrogenase: hadhab.
Step 11: (S)-3-Hydroxydodecanoyl-CoA <=> 3-Oxododecanoyl-CoA. (S)-3-Hydroxydodecanoyl-CoA + NAD+ <=> 3-Oxododecanoyl-CoA + NADH + H+ (R04741, EC 1.1.1.211, 1.1.1.35). Catalysed by 3-hydroxyacyl-CoA dehydrogenase: hadh; enoyl-CoA hydratase / 3-hydroxyacyl-CoA dehydrogenase / 3,2-trans-enoyl-CoA isomerase: ehhadh; enoyl-CoA hydratase / long-chain 3-hydroxyacyl-CoA dehydrogenase: hadhab.
Step 12: 3-Oxododecanoyl-CoA <=> Decanoyl-CoA + Acetyl-CoA. Decanoyl-CoA + Acetyl-CoA <=> CoA + 3-Oxododecanoyl-CoA (R04742, EC 2.3.1.16). Catalysed by acetyl-CoA acyltransferase 2: acaa2; acetyl-CoA acyltransferase: hadhb; acetyl-CoA acyltransferase 1: acaa1.
Step 13: Decanoyl-CoA <=> trans-Dec-2-enoyl-CoA. Decanoyl-CoA + FAD <=> trans-Dec-2-enoyl-CoA + FADH2 (R04754, EC 1.3.3.6, 1.3.8.7, 1.3.8.8). Catalysed by acyl-CoA oxidase: acox1, acox3; acyl-CoA dehydrogenase: acadm; long-chain-acyl-CoA dehydrogenase: acadl.
Step 14: trans-Dec-2-enoyl-CoA <=> (S)-Hydroxydecanoyl-CoA. (S)-Hydroxydecanoyl-CoA <=> trans-Dec-2-enoyl-CoA + H2O (R04744, EC 4.2.1.17). Catalysed by enoyl-CoA hydratase: echs1; enoyl-CoA hydratase / 3-hydroxyacyl-CoA dehydrogenase / 3,2-trans-enoyl-CoA isomerase: ehhadh; enoyl-CoA hydratase / long-chain 3-hydroxyacyl-CoA dehydrogenase: hadhab.
Step 15: (S)-Hydroxydecanoyl-CoA <=> 3-Oxodecanoyl-CoA. (S)-Hydroxydecanoyl-CoA + NAD+ <=> 3-Oxodecanoyl-CoA + NADH + H+ (R04743, EC 1.1.1.211, 1.1.1.35). Catalysed by 3-hydroxyacyl-CoA dehydrogenase: hadh; enoyl-CoA hydratase / 3-hydroxyacyl-CoA dehydrogenase / 3,2-trans-enoyl-CoA isomerase: ehhadh; enoyl-CoA hydratase / long-chain 3-hydroxyacyl-CoA dehydrogenase: hadhab.
Step 16: 3-Oxodecanoyl-CoA <=> Octanoyl-CoA + Acetyl-CoA. Octanoyl-CoA + Acetyl-CoA <=> CoA + 3-Oxodecanoyl-CoA (R03778, EC 2.3.1.16). Catalysed by acetyl-CoA acyltransferase 2: acaa2; acetyl-CoA acyltransferase: hadhb; acetyl-CoA acyltransferase 1: acaa1.
Step 17: Octanoyl-CoA <=> trans-Oct-2-enoyl-CoA. Octanoyl-CoA + FAD <=> trans-Oct-2-enoyl-CoA + FADH2 (R03777, EC 1.3.3.6, 1.3.8.7, 1.3.8.8). Catalysed by acyl-CoA oxidase: acox1, acox3; acyl-CoA dehydrogenase: acadm; long-chain-acyl-CoA dehydrogenase: acadl.
Step 18: trans-Oct-2-enoyl-CoA <=> (S)-3-Hydroxyoctanoyl-CoA. (S)-3-Hydroxyoctanoyl-CoA <=> trans-Oct-2-enoyl-CoA + H2O (R04746, EC 4.2.1.17). Catalysed by enoyl-CoA hydratase: echs1; enoyl-CoA hydratase / 3-hydroxyacyl-CoA dehydrogenase / 3,2-trans-enoyl-CoA isomerase: ehhadh; enoyl-CoA hydratase / long-chain 3-hydroxyacyl-CoA dehydrogenase: hadhab.
Step 19: (S)-3-Hydroxyoctanoyl-CoA <=> 3-Oxooctanoyl-CoA. (S)-3-Hydroxyoctanoyl-CoA + NAD+ <=> 3-Oxooctanoyl-CoA + NADH + H+ (R04745, EC 1.1.1.211, 1.1.1.35). Catalysed by 3-hydroxyacyl-CoA dehydrogenase: hadh; enoyl-CoA hydratase / 3-hydroxyacyl-CoA dehydrogenase / 3,2-trans-enoyl-CoA isomerase: ehhadh; enoyl-CoA hydratase / long-chain 3-hydroxyacyl-CoA dehydrogenase: hadhab.
Step 20: 3-Oxooctanoyl-CoA <=> Hexanoyl-CoA + Acetyl-CoA. Hexanoyl-CoA + Acetyl-CoA <=> CoA + 3-Oxooctanoyl-CoA (R04747, EC 2.3.1.16). Catalysed by acetyl-CoA acyltransferase 2: acaa2; acetyl-CoA acyltransferase: hadhb; acetyl-CoA acyltransferase 1: acaa1.
Step 21: Hexanoyl-CoA <=> trans-Hex-2-enoyl-CoA. Hexanoyl-CoA + FAD <=> trans-Hex-2-enoyl-CoA + FADH2 (R04751, EC 1.3.3.6, 1.3.8.1, 1.3.8.5, 1.3.8.7, 1.3.8.8). Catalysed by acyl-CoA oxidase: acox1, acox3; butyryl-CoA dehydrogenase: acads (119227043); acyl-CoA dehydrogenase: acadm; long-chain-acyl-CoA dehydrogenase: acadl; short-chain 2-methylacyl-CoA dehydrogenase: acadsb (119213264).
Step 22: trans-Hex-2-enoyl-CoA <=> (S)-Hydroxyhexanoyl-CoA. (S)-Hydroxyhexanoyl-CoA <=> trans-Hex-2-enoyl-CoA + H2O (R04749, EC 4.2.1.17). Catalysed by enoyl-CoA hydratase: echs1; enoyl-CoA hydratase / 3-hydroxyacyl-CoA dehydrogenase / 3,2-trans-enoyl-CoA isomerase: ehhadh; enoyl-CoA hydratase / long-chain 3-hydroxyacyl-CoA dehydrogenase: hadhab.
Step 23: (S)-Hydroxyhexanoyl-CoA <=> 3-Oxohexanoyl-CoA. (S)-Hydroxyhexanoyl-CoA + NAD+ <=> 3-Oxohexanoyl-CoA + NADH + H+ (R04748, EC 1.1.1.211, 1.1.1.35). Catalysed by 3-hydroxyacyl-CoA dehydrogenase: hadh; enoyl-CoA hydratase / 3-hydroxyacyl-CoA dehydrogenase / 3,2-trans-enoyl-CoA isomerase: ehhadh; enoyl-CoA hydratase / long-chain 3-hydroxyacyl-CoA dehydrogenase: hadhab.
Step 24: 3-Oxohexanoyl-CoA <=> Butanoyl-CoA + Acetyl-CoA. Acetyl-CoA + Butanoyl-CoA <=> CoA + 3-Oxohexanoyl-CoA (R01177, EC 2.3.1.16, 2.3.1.9). Catalysed by acetyl-CoA C-acetyltransferase: acat2 (119194968), acat1 (119206981); acetyl-CoA acyltransferase 2: acaa2; acetyl-CoA acyltransferase: hadhb; acetyl-CoA acyltransferase 1: acaa1.
Step 25: Butanoyl-CoA <=> Crotonoyl-CoA. Butanoyl-CoA + FAD <=> FADH2 + Crotonoyl-CoA (R01175, EC 1.3.3.6, 1.3.8.1, 1.3.8.7). Catalysed by acyl-CoA oxidase: acox1, acox3; butyryl-CoA dehydrogenase: acads; acyl-CoA dehydrogenase: acadm; short-chain 2-methylacyl-CoA dehydrogenase: acadsb.
Step 26: Crotonoyl-CoA <=> (S)-3-Hydroxybutanoyl-CoA. (S)-3-Hydroxybutanoyl-CoA <=> Crotonoyl-CoA + H2O (R03026, EC 4.2.1.17). Catalysed by enoyl-CoA hydratase: echs1; enoyl-CoA hydratase / 3-hydroxyacyl-CoA dehydrogenase / 3,2-trans-enoyl-CoA isomerase: ehhadh; enoyl-CoA hydratase / long-chain 3-hydroxyacyl-CoA dehydrogenase: hadhab.
Step 27: (S)-3-Hydroxybutanoyl-CoA <=> Acetoacetyl-CoA. (S)-3-Hydroxybutanoyl-CoA + NAD+ <=> Acetoacetyl-CoA + NADH + H+ (R01975, EC 1.1.1.35). Catalysed by 3-hydroxyacyl-CoA dehydrogenase: hadh; enoyl-CoA hydratase / 3-hydroxyacyl-CoA dehydrogenase / 3,2-trans-enoyl-CoA isomerase: ehhadh.
Step 28: Acetoacetyl-CoA <=> Acetyl-CoA. 2 Acetyl-CoA <=> CoA + Acetoacetyl-CoA (R00238, EC 2.3.1.16, 2.3.1.9). Catalysed by acetyl-CoA C-acetyltransferase: acat2, acat1; acetyl-CoA acyltransferase 2: acaa2; acetyl-CoA acyltransferase: hadhb; acetyl-CoA acyltransferase 1: acaa1.

Fatty acid elongation in mitochondria (module M00085, complete in this genome)
Step 1: Acyl-CoA + Acetyl-CoA => 3-Oxoacyl-CoA. Acyl-CoA + Acetyl-CoA <=> CoA + 3-Oxoacyl-CoA (R00391, EC 2.3.1.16). Catalysed by acetyl-CoA acyltransferase 2: acaa2; acetyl-CoA acyltransferase: hadhb.
Step 2: 3-Oxoacyl-CoA => (3S)-3-Hydroxyacyl-CoA. (3S)-3-Hydroxyacyl-CoA + NAD+ <=> 3-Oxoacyl-CoA + NADH + H+ (R01778, EC 1.1.1.211, 1.1.1.35). Catalysed by 3-hydroxyacyl-CoA dehydrogenase: hadh; enoyl-CoA hydratase / long-chain 3-hydroxyacyl-CoA dehydrogenase: hadhab.
Step 3: (3S)-3-Hydroxyacyl-CoA => trans-2,3-Dehydroacyl-CoA. (3S)-3-Hydroxyacyl-CoA <=> trans-2,3-Dehydroacyl-CoA + H2O (R02685, EC 4.2.1.17). Catalysed by enoyl-CoA hydratase: echs1; enoyl-CoA hydratase / long-chain 3-hydroxyacyl-CoA dehydrogenase: hadhab.
Step 4: trans-2,3-Dehydroacyl-CoA => Acyl-CoA. Acyl-CoA + NADP+ <=> trans-2,3-Dehydroacyl-CoA + NADPH + H+ (R07162, EC 1.3.1.38). Catalysed by mitochondrial enoyl-[acyl-carrier protein] reductase / trans-2-enoyl-CoA reductase: mecr.
Step 5: From the substrate of step 1: Butanoyl-CoA + Acetyl-CoA <=> 3-Oxohexanoyl-CoA. Reaction R01177 (acat2, acat1, acaa2, hadhb, acaa1), as in step 24 of module M00087.
Step 6: 3-Oxohexanoyl-CoA <=> (S)-Hydroxyhexanoyl-CoA. Reaction R04748 (hadh, ehhadh, hadhab), as in step 23 of module M00087.
Step 7: (S)-Hydroxyhexanoyl-CoA <=> trans-Hex-2-enoyl-CoA. Reaction R04749 (echs1, ehhadh, hadhab), as in step 22 of module M00087.
Step 8: trans-Hex-2-enoyl-CoA <=> Hexanoyl-CoA. trans-Hex-2-enoyl-CoA + NADPH + H+ <=> Hexanoyl-CoA + NADP+ (R06985, EC 1.3.1.38). Catalysed by mitochondrial enoyl-[acyl-carrier protein] reductase / trans-2-enoyl-CoA reductase: mecr.
Step 9: Hexanoyl-CoA + Acetyl-CoA <=> 3-Oxooctanoyl-CoA. Reaction R04747 (acaa2, hadhb, acaa1), as in step 20 of module M00087.
Step 10: 3-Oxooctanoyl-CoA <=> (S)-3-Hydroxyoctanoyl-CoA. Reaction R04745 (hadh, ehhadh, hadhab), as in step 19 of module M00087.
Step 11: (S)-3-Hydroxyoctanoyl-CoA <=> trans-Oct-2-enoyl-CoA. Reaction R04746 (echs1, ehhadh, hadhab), as in step 18 of module M00087.
Step 12: trans-Oct-2-enoyl-CoA <=> Octanoyl-CoA. Octanoyl-CoA + NADP+ <=> trans-Oct-2-enoyl-CoA + NADPH + H+ (R03776, EC 1.3.1.38). Catalysed by mitochondrial enoyl-[acyl-carrier protein] reductase / trans-2-enoyl-CoA reductase: mecr.
Step 13: Octanoyl-CoA + Acetyl-CoA <=> 3-Oxodecanoyl-CoA. Reaction R03778 (acaa2, hadhb, acaa1), as in step 16 of module M00087.
Step 14: 3-Oxodecanoyl-CoA <=> (S)-Hydroxydecanoyl-CoA. Reaction R04743 (hadh, ehhadh, hadhab), as in step 15 of module M00087.
Step 15: (S)-Hydroxydecanoyl-CoA <=> trans-Dec-2-enoyl-CoA. Reaction R04744 (echs1, ehhadh, hadhab), as in step 14 of module M00087.
Step 16: trans-Dec-2-enoyl-CoA <=> Decanoyl-CoA. Decanoyl-CoA + NADP+ <=> trans-Dec-2-enoyl-CoA + NADPH + H+ (R04753, EC 1.3.1.38). Catalysed by mitochondrial enoyl-[acyl-carrier protein] reductase / trans-2-enoyl-CoA reductase: mecr.
Step 17: Decanoyl-CoA + Acetyl-CoA <=> 3-Oxododecanoyl-CoA. Reaction R04742 (acaa2, hadhb, acaa1), as in step 12 of module M00087.
Step 18: 3-Oxododecanoyl-CoA <=> (S)-3-Hydroxydodecanoyl-CoA. Reaction R04741 (hadh, ehhadh, hadhab), as in step 11 of module M00087.
Step 19: (S)-3-Hydroxydodecanoyl-CoA <=> 2-trans-Dodecenoyl-CoA. Reaction R04170 (echs1, ehhadh, hadhab), as in step 10 of module M00087.
Step 20: 2-trans-Dodecenoyl-CoA <=> Lauroyl-CoA. Lauroyl-CoA + NADP+ <=> 2-trans-Dodecenoyl-CoA + NADPH + H+ (R03856, EC 1.3.1.38). Catalysed by mitochondrial enoyl-[acyl-carrier protein] reductase / trans-2-enoyl-CoA reductase: mecr.
Step 21: Lauroyl-CoA + Acetyl-CoA <=> 3-Oxotetradecanoyl-CoA. Reaction R03858 (acaa2, hadhb, acaa1), as in step 8 of module M00087.
Step 22: 3-Oxotetradecanoyl-CoA <=> (S)-3-Hydroxytetradecanoyl-CoA. Reaction R04739 (hadh, ehhadh, hadhab), as in step 7 of module M00087.
Step 23: (S)-3-Hydroxytetradecanoyl-CoA <=> trans-Tetradec-2-enoyl-CoA. Reaction R04740 (echs1, ehhadh, hadhab), as in step 6 of module M00087.
Step 24: trans-Tetradec-2-enoyl-CoA <=> Tetradecanoyl-CoA. Tetradecanoyl-CoA + NADP+ <=> trans-Tetradec-2-enoyl-CoA + NADPH + H+ (R03989, EC 1.3.1.38). Catalysed by mitochondrial enoyl-[acyl-carrier protein] reductase / trans-2-enoyl-CoA reductase: mecr.
Step 25: Tetradecanoyl-CoA + Acetyl-CoA <=> 3-Oxopalmitoyl-CoA. Reaction R03991 (acaa2, hadhb, acaa1), as in step 4 of module M00087.
Step 26: 3-Oxopalmitoyl-CoA <=> (S)-3-Hydroxyhexadecanoyl-CoA. Reaction R04737 (hadh, ehhadh, hadhab), as in step 3 of module M00087.
Step 27: (S)-3-Hydroxyhexadecanoyl-CoA <=> trans-Hexadec-2-enoyl-CoA. Reaction R04738 (echs1, ehhadh, hadhab), as in step 2 of module M00087.
Step 28: trans-Hexadec-2-enoyl-CoA <=> Palmitoyl-CoA. Palmitoyl-CoA + NADP+ <=> trans-Hexadec-2-enoyl-CoA + NADPH + H+ (R01278, EC 1.3.1.38). Catalysed by mitochondrial enoyl-[acyl-carrier protein] reductase / trans-2-enoyl-CoA reductase: mecr.

Cholesterol biosynthesis, FPP => cholesterol (module M00101, complete in this genome)
Step 1: trans,trans-Farnesyl diphosphate <=> Presqualene diphosphate. 2 trans,trans-Farnesyl diphosphate <=> Diphosphate + Presqualene diphosphate (R00702, EC 2.5.1.21). Catalysed by farnesyl-diphosphate farnesyltransferase: fdft1 (119194662).
Step 2: Presqualene diphosphate <=> Squalene. Presqualene diphosphate + NADPH + H+ <=> Diphosphate + Squalene + NADP+ (R02872, EC 2.5.1.21). Catalysed by farnesyl-diphosphate farnesyltransferase: fdft1.
Step 3: Squalene <=> (S)-2,3-Epoxysqualene. Squalene + Oxygen + [Reduced NADPH---hemoprotein reductase] <=> (S)-2,3-Epoxysqualene + [Oxidized NADPH---hemoprotein reductase] + H2O (R02874, EC 1.14.14.17). Catalysed by squalene monooxygenase: sqlea (119197864).
Step 4: (S)-2,3-Epoxysqualene <=> Lanosterol (R03199, EC 5.4.99.7). Catalysed by lanosterol synthase: lss (119229081).
Step 5: Lanosterol <=> 4,4-Dimethyl-5alpha-cholesta-8,14,24-trien-3beta-ol. Lanosterol + 3 [Reduced NADPH---hemoprotein reductase] + 3 Oxygen <=> 4,4-Dimethyl-5alpha-cholesta-8,14,24-trien-3beta-ol + Formate + 3 [Oxidized NADPH---hemoprotein reductase] + 4 H2O (R05640, EC 1.14.14.154). Catalysed by sterol 14alpha-demethylase: cyp51a1 (119219440).
Step 6: 4,4-Dimethyl-5alpha-cholesta-8,14,24-trien-3beta-ol <=> 14-Demethyllanosterol. 14-Demethyllanosterol + NADP+ <=> 4,4-Dimethyl-5alpha-cholesta-8,14,24-trien-3beta-ol + NADPH + H+ (R05639, EC 1.3.1.70). Catalysed by Delta14-sterol reductase: tm7sf2 (119215243); Delta14-sterol reductase (lamin-B receptor): lbr (119194865).
Step 7: 14-Demethyllanosterol <=> 4alpha-Methylzymosterol-4-carboxylate. 14-Demethyllanosterol + 6 Ferrocytochrome b5 + 3 Oxygen + 6 H+ <=> 4alpha-Methylzymosterol-4-carboxylate + 6 Ferricytochrome b5 + 4 H2O (R07509, EC 1.14.18.9). Catalysed by methylsterol monooxygenase: msmo1 (119217594).
Step 8: 4alpha-Methylzymosterol-4-carboxylate <=> 3-Keto-4-methylzymosterol. 4alpha-Methylzymosterol-4-carboxylate + NADP+ <=> 3-Keto-4-methylzymosterol + NADPH + H+ + CO2 (R07494, EC 1.1.1.170). Catalysed by sterol-4alpha-carboxylate 3-dehydrogenase (decarboxylating): nsdhl (119211431).
Step 9: 3-Keto-4-methylzymosterol <=> 4alpha-Methylzymosterol. 3-Keto-4-methylzymosterol + NADPH + H+ <=> 4alpha-Methylzymosterol + NADP+ (R07495, EC 1.1.1.270). Catalysed by 17beta-estradiol 17-dehydrogenase / 3beta-hydroxysteroid 3-dehydrogenase: hsd17b7 (119202648).
Step 10: 4alpha-Methylzymosterol <=> 4alpha-Carboxy-5alpha-cholesta-8,24-dien-3beta-ol. 4alpha-Methylzymosterol + 6 Ferrocytochrome b5 + 3 Oxygen + 6 H+ <=> 4alpha-Carboxy-5alpha-cholesta-8,24-dien-3beta-ol + 6 Ferricytochrome b5 + 4 H2O (R12403, EC 1.14.18.9). Catalysed by methylsterol monooxygenase: msmo1.
Step 11: 4alpha-Carboxy-5alpha-cholesta-8,24-dien-3beta-ol <=> Zymosterone. 4alpha-Carboxy-5alpha-cholesta-8,24-dien-3beta-ol + NADP+ <=> Zymosterone + NADPH + H+ + CO2 (R12404, EC 1.1.1.170). Catalysed by sterol-4alpha-carboxylate 3-dehydrogenase (decarboxylating): nsdhl.
Step 12: Zymosterone <=> Zymosterol. Zymosterone + NADPH + H+ <=> Zymosterol + NADP+ (R12405, EC 1.1.1.270). Catalysed by 17beta-estradiol 17-dehydrogenase / 3beta-hydroxysteroid 3-dehydrogenase: hsd17b7.
Step 13: Zymosterol <=> 5alpha-Cholest-8-en-3beta-ol. Zymosterol + NADPH + H+ <=> 5alpha-Cholest-8-en-3beta-ol + NADP+ (R07498, EC 1.3.1.72). Catalysed by Delta24-sterol reductase: dhcr24 (119217119).
Step 14: 5alpha-Cholest-8-en-3beta-ol <=> Lathosterol. Lathosterol <=> 5alpha-Cholest-8-en-3beta-ol (R03353, EC 5.3.3.5). Catalysed by cholestenol Delta-isomerase: ebp (119223156).
Step 15: Lathosterol <=> 7-Dehydrocholesterol. Lathosterol + 2 Ferrocytochrome b5 + Oxygen + 2 H+ <=> 7-Dehydrocholesterol + 2 Ferricytochrome b5 + 2 H2O (R07215, EC 1.14.19.20). Catalysed by Delta7-sterol 5-desaturase: 119196021, sc5d (119215758).
Step 16: 7-Dehydrocholesterol <=> Cholesterol. Cholesterol + NAD+ <=> 7-Dehydrocholesterol + NADH + H+ (R01451, EC 1.3.1.21). Catalysed by 7-dehydrocholesterol reductase: dhcr7 (119194275). Alternatively: Cholesterol + NADP+ <=> 7-Dehydrocholesterol + NADPH + H+ (R01456, EC 1.3.1.21). Catalysed by 7-dehydrocholesterol reductase: dhcr7.

N-glycan precursor biosynthesis (module M00055, complete in this genome)
Step 1: Dolichyl phosphate <=> N-Acetyl-D-glucosaminyldiphosphodolichol. UDP-N-acetyl-alpha-D-glucosamine + Dolichyl phosphate <=> UMP + N-Acetyl-D-glucosaminyldiphosphodolichol (R05969, EC 2.7.8.15). Catalysed by UDP-N-acetylglucosamine--dolichyl-phosphate N-acetylglucosaminephosphotransferase: dpagt1 (119215441).
Step 2: N-Acetyl-D-glucosaminyldiphosphodolichol <=> N,N'-Chitobiosyldiphosphodolichol. UDP-N-acetyl-D-glucosamine + N-Acetyl-D-glucosaminyldiphosphodolichol <=> UDP + N,N'-Chitobiosyldiphosphodolichol (R05970, EC 2.4.1.141). Catalysed by beta-1,4-N-acetylglucosaminyltransferase: alg13 (119217597); beta-1,4-N-acetylglucosaminyltransferase: alg14 (119198454).
Step 3: N,N'-Chitobiosyldiphosphodolichol <=> (GlcNAc)2 (Man)1 (PP-Dol)1. GDP-D-mannose + N,N'-Chitobiosyldiphosphodolichol <=> GDP + G00003 (R05972, EC 2.4.1.142). Catalysed by beta-1,4-mannosyltransferase: alg1 (119221009).
Step 4: (GlcNAc)2 (Man)1 (PP-Dol)1 <=> (GlcNAc)2 (Man)2 (PP-Dol)1. GDP-D-mannose + G00003 <=> GDP + G00004 (R05973, EC 2.4.1.132). Catalysed by alpha-1,3/alpha-1,6-mannosyltransferase: alg2 (119197841).
Step 5: (GlcNAc)2 (Man)2 (PP-Dol)1 <=> (GlcNAc)2 (Man)3 (PP-Dol)1. GDP-D-mannose + G00004 <=> GDP + G00005 (R06238, EC 2.4.1.257). Catalysed by alpha-1,3/alpha-1,6-mannosyltransferase: alg2.
